De Novo Triacylglycerol Biosynthesis TG(i-24:0/i-18:0/15:0) (SMP0149976)

Organism: Mus musculus
Category: Metabolite Pathway / Metabolic

Description
A triglyceride (TG, triacylglycerol, TAG, or triacylglyceride) is an ester derived from glycerol and three fatty acids. Triglycerides are the main constituents of body fat in humans and other animals, as well as vegetable fat. They are also present in the blood to enable the bidirectional transference of adipose fat and blood glucose from the liver, and are a major component of human skin oils. (Wikipedia) De novo biosynthesis of triglycerides is also known as the phosphatidic acid pathway, and it is mainly associated with the liver and adipose tissue. All membrane-localized enzymes are coloured dark green in the image. First, dihydroxyacetone phosphate (or glycerone phosphate) from glycolysis is used by the cytosolic enzyme glycerol-3-phosphate dehydrogenase [NAD(+)] to synthesize sn-glycerol 3-phosphate. Second, the mitochondrial outer membrane enzyme glycerol-3-phosphate acyltransferase esterifies an acyl-group to the sn-1 position of sn-glycerol 3-phosphate to form 1-acyl-sn-glycerol 3-phosphate (lysophosphatidic acid or LPA). The next three steps are localized to the endoplasmic reticulum membrane. The enzyme 1-acyl-sn-glycerol-3-phosphate acyltransferase converts LPA into phosphatidic acid (1,2-diacyl-sn-glycerol 3-phosphate) by esterifying an acyl-group to the sn-2 position of the glycerol backbone. Next, magnesium-dependent phosphatidate phosphatase catalyzes the conversion of phosphatidic acid into diacylglycerol. Last, the enzyme diacylglycerol O-acyltransferase synthesizes triacylglycerol from diacylglycerol and a fatty acyl-CoA.

Reactions among these elements
1. Dihydroxyacetone phosphate + NADH => Glycerol 3-phosphate + NAD; enzyme: Glycerol-3-phosphate dehydrogenase [NAD(+)], cytoplasmic (Gpd1)
2. Isotetracosanoyl-CoA + Glycerol 3-phosphate => Coenzyme A + LysoPA(i-24:0/0:0); enzyme: Glycerol-3-phosphate acyltransferase (Gpam)
3. LysoPA(i-24:0/0:0) + Isooctadecanoyl-CoA => Coenzyme A + PA(i-24:0/i-18:0); enzyme: 1-Acyl-sn-glycerol-3-phosphate acyltransferase (Agpat2)
4. PA(i-24:0/i-18:0) + Water => DG(i-24:0/i-18:0/0:0) + Phosphate; enzyme: Phosphatidate phosphatase (Lpin1)
5. DG(i-24:0/i-18:0/0:0) + Pentadecanoyl-CoA => TG(i-24:0/i-18:0/15:0) + Coenzyme A; enzyme: Diacylglycerol O-acyltransferase

Proteins
Glycerol-3-phosphate dehydrogenase [NAD(+)], cytoplasmic (Gpd1, P13707)

Metabolites
Coenzyme A; DG(i-24:0/i-18:0/0:0); Dihydroxyacetone phosphate; Glycerol 3-phosphate; Hydrogen Ion; Isooctadecanoyl-CoA; Isotetracosanoyl-CoA; LysoPA(i-24:0/0:0); NAD; NADH; PA(i-24:0/i-18:0); Pentadecanoyl-CoA; Phosphate; TG(i-24:0/i-18:0/15:0); Water

References
PMID 3027100, PMID 3755721, PMID 3015943, PMID 1721057, PMID 16682971, PMID 16141072, PMID 9299423, PMID 14656967, PMID 15367102, PMID 11792863, PMID 11138012, PMID 9789033